Reactions with no subsystem in an organism or community that the file does not name (part 58 of 112)
Subsystem of pcSecKmarx (edkerk/pcSecYeastSpecies), a genome-scale metabolic model of an organism or community that the file does not name. It holds 17112 reactions and 738 genes.

- KLMA 10684 translocate 1 -> KLMA 10684 translocate 2 in the cytoplasm. KLMA_10684 signal peptide recognition, no gene assigned.
- 2 H2O + 2 GTP + KLMA 10684 translocate 2 -> H+ + 2 phosphate + 2 GDP + KLMA 10684 translocate 3 in the cytoplasm. Biding of KLMA_10684-SRPC-SRC to the translocator SEC61C SRCPC and SRC dissociation, no gene assigned.
- 2 H2O + 2 GTP + KLMA 10684 translocate 2 -> H+ + 2 phosphate + 2 GDP + KLMA 10684 translocate 3 in the cytoplasm. Biding of KLMA_10684-SRPC-SRC to the translocator SEC61C alternative SRCPC and SRC dissociation, no gene assigned.
- KLMA 10689 peptide -> KLMA 10689 translocate 1 in the cytoplasm. KLMA_10689_Post_translation_PSTB_sec_Sgt2_Get4_Get5_complex, no gene assigned.
- ATP + H2O + KLMA 10689 translocate 1 -> H+ + ADP + phosphate + KLMA 10689 translocate 2 in the cytoplasm. KLMA_10689_Post_translation_PSTB_sec_Get3_complex, no gene assigned.
- KLMA 10705 peptide -> KLMA 10705 folding in the cytoplasm. KLMA_10705 folding into c, no gene assigned.
- KLMA 10705 folding -> KLMA 10705 misfolding in the cytoplasm. KLMA_10705 Misfolding, no gene assigned.
- KLMA 10705 misfolding -> KLMA 10705 subunit in the cytoplasm. KLMA_10705 Misfolding, no gene assigned.
- 287 ATP + 287 H2O + KLMA 10705 subunit -> 287 H+ + 287 ADP + 287 phosphate + 12 L-glycine + 23 L-serine + 13 L-glutamate + 12 L-glutamine + 14 L-aspartate + 12 L-alanine + 11 L-asparagine + L-arginine + 9 L-threonine + L-cysteine + L-tryptophan + 2 L-methionine + 20 L-leucine + 20 L-valine + 18 L-isoleucine + 18 L-lysine + 11 L-proline + 5 L-histidine + 10 L-phenylalanine + 9 L-tyrosine in the cytoplasm. r_KLMA_10705_subunit_degradation, no gene assigned.
- KLMA 10707 peptide -> KLMA 10707 translocate 1 in the cytoplasm. KLMA_10707 signal peptide recognition, no gene assigned.
- KLMA 10707 translocate 1 -> KLMA 10707 translocate 2 in the cytoplasm. KLMA_10707 signal peptide recognition, no gene assigned.
- 2 H2O + 2 GTP + KLMA 10707 translocate 2 -> H+ + 2 phosphate + 2 GDP + KLMA 10707 translocate 3 in the cytoplasm. Biding of KLMA_10707-SRPC-SRC to the translocator SEC61C SRCPC and SRC dissociation, no gene assigned.
- 2 H2O + 2 GTP + KLMA 10707 translocate 2 -> H+ + 2 phosphate + 2 GDP + KLMA 10707 translocate 3 in the cytoplasm. Biding of KLMA_10707-SRPC-SRC to the translocator SEC61C alternative SRCPC and SRC dissociation, no gene assigned.
- KLMA 10710 peptide -> KLMA 10710 translocate 1 in the cytoplasm. KLMA_10710 signal peptide recognition, no gene assigned.
- KLMA 10710 translocate 1 -> KLMA 10710 translocate 2 in the cytoplasm. KLMA_10710 signal peptide recognition, no gene assigned.
- 2 H2O + 2 GTP + KLMA 10710 translocate 2 -> H+ + 2 phosphate + 2 GDP + KLMA 10710 translocate 3 in the cytoplasm. Biding of KLMA_10710-SRPC-SRC to the translocator SEC61C SRCPC and SRC dissociation, no gene assigned.
- 2 H2O + 2 GTP + KLMA 10710 translocate 2 -> H+ + 2 phosphate + 2 GDP + KLMA 10710 translocate 3 in the cytoplasm. Biding of KLMA_10710-SRPC-SRC to the translocator SEC61C alternative SRCPC and SRC dissociation, no gene assigned.
- KLMA 10714 peptide -> KLMA 10714 folding in the cytoplasm. KLMA_10714 folding into c, no gene assigned.
- KLMA 10714 folding -> KLMA 10714 misfolding in the cytoplasm. KLMA_10714 Misfolding, no gene assigned.
- KLMA 10714 misfolding -> KLMA 10714 subunit in the cytoplasm. KLMA_10714 Misfolding, no gene assigned.
- 412 ATP + 412 H2O + KLMA 10714 subunit -> 412 H+ + 412 ADP + 412 phosphate + 19 L-glycine + 21 L-serine + 22 L-glutamate + 11 L-glutamine + 21 L-aspartate + 13 L-alanine + 16 L-asparagine + 14 L-arginine + 13 L-threonine + 8 L-cysteine + 3 L-tryptophan + 12 L-methionine + 28 L-leucine + 27 L-valine + 20 L-isoleucine + 15 L-lysine + 13 L-proline + 10 L-histidine + 13 L-phenylalanine + 19 L-tyrosine in the cytoplasm. r_KLMA_10714_subunit_degradation, no gene assigned.
- KLMA 10717 peptide -> KLMA 10717 translocate 1 in the cytoplasm. KLMA_10717 signal peptide recognition, no gene assigned.
- KLMA 10717 translocate 1 -> KLMA 10717 translocate 2 in the cytoplasm. KLMA_10717 signal peptide recognition, no gene assigned.
- 2 H2O + 2 GTP + KLMA 10717 translocate 2 -> H+ + 2 phosphate + 2 GDP + KLMA 10717 translocate 3 in the cytoplasm. Biding of KLMA_10717-SRPC-SRC to the translocator SEC61C SRCPC and SRC dissociation, no gene assigned.
- 2 H2O + 2 GTP + KLMA 10717 translocate 2 -> H+ + 2 phosphate + 2 GDP + KLMA 10717 translocate 3 in the cytoplasm. Biding of KLMA_10717-SRPC-SRC to the translocator SEC61C alternative SRCPC and SRC dissociation, no gene assigned.
- KLMA 10731 peptide -> KLMA 10731 folding in the cytoplasm. KLMA_10731 folding into c, no gene assigned.
- KLMA 10731 folding -> KLMA 10731 misfolding in the cytoplasm. KLMA_10731 Misfolding, no gene assigned.
- KLMA 10731 misfolding -> KLMA 10731 subunit in the cytoplasm. KLMA_10731 Misfolding, no gene assigned.
- 347 ATP + 347 H2O + KLMA 10731 subunit -> 347 H+ + 347 ADP + 347 phosphate + 28 L-glycine + 15 L-serine + 21 L-glutamate + 6 L-glutamine + 17 L-aspartate + 24 L-alanine + 6 L-asparagine + 16 L-arginine + 13 L-threonine + 2 L-cysteine + 3 L-tryptophan + 6 L-methionine + 27 L-leucine + 21 L-valine + 15 L-isoleucine + 20 L-lysine + 6 L-proline + 5 L-histidine + 8 L-phenylalanine + 9 L-tyrosine in the cytoplasm. r_KLMA_10731_subunit_degradation, no gene assigned.
- KLMA 10735 peptide -> KLMA 10735 folding in the cytoplasm. KLMA_10735 folding into c, no gene assigned.
- KLMA 10735 folding -> KLMA 10735 misfolding in the cytoplasm. KLMA_10735 Misfolding, no gene assigned.
- KLMA 10735 misfolding -> KLMA 10735 subunit in the cytoplasm. KLMA_10735 Misfolding, no gene assigned.
- 282 ATP + 282 H2O + KLMA 10735 subunit -> 282 H+ + 282 ADP + 282 phosphate + 17 L-glycine + 11 L-serine + 13 L-glutamate + 7 L-glutamine + 16 L-aspartate + 10 L-alanine + 5 L-asparagine + 14 L-arginine + 12 L-threonine + 5 L-cysteine + 6 L-methionine + 25 L-leucine + 13 L-valine + 19 L-isoleucine + 13 L-lysine + 10 L-proline + 3 L-histidine + 11 L-phenylalanine + 8 L-tyrosine in the cytoplasm. r_KLMA_10735_subunit_degradation, no gene assigned.
- KLMA 10739 peptide -> KLMA 10739 translocate 1 in the cytoplasm. KLMA_10739 signal peptide recognition, no gene assigned.
- KLMA 10739 translocate 1 -> KLMA 10739 translocate 2 in the cytoplasm. KLMA_10739 signal peptide recognition, no gene assigned.
- 2 H2O + 2 GTP + KLMA 10739 translocate 2 -> H+ + 2 phosphate + 2 GDP + KLMA 10739 translocate 3 in the cytoplasm. Biding of KLMA_10739-SRPC-SRC to the translocator SEC61C SRCPC and SRC dissociation, no gene assigned.
- 2 H2O + 2 GTP + KLMA 10739 translocate 2 -> H+ + 2 phosphate + 2 GDP + KLMA 10739 translocate 3 in the cytoplasm. Biding of KLMA_10739-SRPC-SRC to the translocator SEC61C alternative SRCPC and SRC dissociation, no gene assigned.
- KLMA 10742 peptide -> KLMA 10742 folding in the cytoplasm. KLMA_10742 folding into c, no gene assigned.
- KLMA 10742 folding -> KLMA 10742 misfolding in the cytoplasm. KLMA_10742 Misfolding, no gene assigned.
- KLMA 10742 misfolding -> KLMA 10742 subunit in the cytoplasm. KLMA_10742 Misfolding, no gene assigned.
- 659 ATP + 659 H2O + KLMA 10742 subunit -> 659 H+ + 659 ADP + 659 phosphate + 43 L-glycine + 33 L-serine + 38 L-glutamate + 14 L-glutamine + 23 L-aspartate + 49 L-alanine + 28 L-asparagine + 17 L-arginine + 31 L-threonine + 3 L-cysteine + 4 L-tryptophan + 7 L-methionine + 37 L-leucine + 39 L-valine + 42 L-isoleucine + 37 L-lysine + 21 L-proline + 3 L-histidine + 22 L-phenylalanine + 17 L-tyrosine in the cytoplasm. r_KLMA_10742_subunit_degradation, no gene assigned.
- KLMA 10747 peptide -> KLMA 10747 folding in the cytoplasm. KLMA_10747 folding into c, no gene assigned.
- KLMA 10747 folding -> KLMA 10747 misfolding in the cytoplasm. KLMA_10747 Misfolding, no gene assigned.
- KLMA 10747 misfolding -> KLMA 10747 subunit in the cytoplasm. KLMA_10747 Misfolding, no gene assigned.
- 461 ATP + 461 H2O + KLMA 10747 subunit -> 461 H+ + 461 ADP + 461 phosphate + 16 L-glycine + 25 L-serine + 33 L-glutamate + 13 L-glutamine + 19 L-aspartate + 23 L-alanine + 18 L-asparagine + 11 L-arginine + 15 L-threonine + 10 L-cysteine + 4 L-tryptophan + 5 L-methionine + 44 L-leucine + 23 L-valine + 16 L-isoleucine + 26 L-lysine + 16 L-proline + 8 L-histidine + 16 L-phenylalanine + 15 L-tyrosine in the cytoplasm. r_KLMA_10747_subunit_degradation, no gene assigned.
- KLMA 10752 peptide -> KLMA 10752 folding in the cytoplasm. KLMA_10752 folding into c, no gene assigned.
- KLMA 10752 folding -> KLMA 10752 misfolding in the cytoplasm. KLMA_10752 Misfolding, no gene assigned.
- KLMA 10752 misfolding -> KLMA 10752 subunit in the cytoplasm. KLMA_10752 Misfolding, no gene assigned.
- 404 ATP + 404 H2O + KLMA 10752 subunit -> 404 H+ + 404 ADP + 404 phosphate + 15 L-glycine + 23 L-serine + 21 L-glutamate + 12 L-glutamine + 24 L-aspartate + 22 L-alanine + 14 L-asparagine + 11 L-arginine + 14 L-threonine + 2 L-cysteine + 2 L-tryptophan + 6 L-methionine + 39 L-leucine + 15 L-valine + 27 L-isoleucine + 24 L-lysine + 10 L-proline + 6 L-histidine + 12 L-phenylalanine + 13 L-tyrosine in the cytoplasm. r_KLMA_10752_subunit_degradation, no gene assigned.
- KLMA 10762 peptide -> KLMA 10762 translocate 1 in the cytoplasm. KLMA_10762 signal peptide recognition, no gene assigned.
- KLMA 10762 translocate 1 -> KLMA 10762 translocate 2 in the cytoplasm. KLMA_10762 signal peptide recognition, no gene assigned.
- 2 H2O + 2 GTP + KLMA 10762 translocate 2 -> H+ + 2 phosphate + 2 GDP + KLMA 10762 translocate 3 in the cytoplasm. Biding of KLMA_10762-SRPC-SRC to the translocator SEC61C SRCPC and SRC dissociation, no gene assigned.
- 2 H2O + 2 GTP + KLMA 10762 translocate 2 -> H+ + 2 phosphate + 2 GDP + KLMA 10762 translocate 3 in the cytoplasm. Biding of KLMA_10762-SRPC-SRC to the translocator SEC61C alternative SRCPC and SRC dissociation, no gene assigned.
- KLMA 10763 peptide -> KLMA 10763 folding in the cytoplasm. KLMA_10763 folding into c, no gene assigned.
- KLMA 10763 folding -> KLMA 10763 misfolding in the cytoplasm. KLMA_10763 Misfolding, no gene assigned.
- KLMA 10763 misfolding -> KLMA 10763 subunit in the cytoplasm. KLMA_10763 Misfolding, no gene assigned.
- 721 ATP + 721 H2O + KLMA 10763 subunit -> 721 H+ + 721 ADP + 721 phosphate + 39 L-glycine + 43 L-serine + 39 L-glutamate + 15 L-glutamine + 27 L-aspartate + 47 L-alanine + 34 L-asparagine + 10 L-arginine + 39 L-threonine + 9 L-tryptophan + 11 L-methionine + 48 L-leucine + 35 L-valine + 32 L-isoleucine + 43 L-lysine + 15 L-proline + 19 L-histidine + 37 L-phenylalanine + 14 L-tyrosine in the cytoplasm. r_KLMA_10763_subunit_degradation, no gene assigned.
- KLMA 10771 peptide -> KLMA 10771 folding in the cytoplasm. KLMA_10771 folding into c, no gene assigned.
- KLMA 10771 folding -> KLMA 10771 misfolding in the cytoplasm. KLMA_10771 Misfolding, no gene assigned.
- KLMA 10771 misfolding -> KLMA 10771 subunit in the cytoplasm. KLMA_10771 Misfolding, no gene assigned.
- 510 ATP + 510 H2O + KLMA 10771 subunit -> 510 H+ + 510 ADP + 510 phosphate + 25 L-glycine + 31 L-serine + 25 L-glutamate + 8 L-glutamine + 28 L-aspartate + 29 L-alanine + 23 L-asparagine + 18 L-arginine + 17 L-threonine + 8 L-cysteine + L-tryptophan + 7 L-methionine + 31 L-leucine + 35 L-valine + 33 L-isoleucine + 27 L-lysine + 10 L-proline + 11 L-histidine + 16 L-phenylalanine + 11 L-tyrosine in the cytoplasm. r_KLMA_10771_subunit_degradation, no gene assigned.
- KLMA 10781 peptide -> KLMA 10781 folding in the cytoplasm. KLMA_10781 folding into c, no gene assigned.
- KLMA 10781 folding -> KLMA 10781 misfolding in the cytoplasm. KLMA_10781 Misfolding, no gene assigned.
- KLMA 10781 misfolding -> KLMA 10781 subunit in the cytoplasm. KLMA_10781 Misfolding, no gene assigned.
- 501 ATP + 501 H2O + KLMA 10781 subunit -> 501 H+ + 501 ADP + 501 phosphate + 18 L-glycine + 30 L-serine + 26 L-glutamate + 13 L-glutamine + 21 L-aspartate + 28 L-alanine + 22 L-asparagine + 16 L-arginine + 21 L-threonine + 8 L-cysteine + 5 L-tryptophan + 9 L-methionine + 41 L-leucine + 20 L-valine + 34 L-isoleucine + 20 L-lysine + 14 L-proline + 12 L-histidine + 17 L-phenylalanine + 12 L-tyrosine in the cytoplasm. r_KLMA_10781_subunit_degradation, no gene assigned.
- KLMA 10782 peptide -> KLMA 10782 translocate 1 in the cytoplasm. KLMA_10782 signal peptide recognition, no gene assigned.
- KLMA 10782 translocate 1 -> KLMA 10782 translocate 2 in the cytoplasm. KLMA_10782 signal peptide recognition, no gene assigned.
- 2 H2O + 2 GTP + KLMA 10782 translocate 2 -> H+ + 2 phosphate + 2 GDP + KLMA 10782 translocate 3 in the cytoplasm. Biding of KLMA_10782-SRPC-SRC to the translocator SEC61C SRCPC and SRC dissociation, no gene assigned.
- 2 H2O + 2 GTP + KLMA 10782 translocate 2 -> H+ + 2 phosphate + 2 GDP + KLMA 10782 translocate 3 in the cytoplasm. Biding of KLMA_10782-SRPC-SRC to the translocator SEC61C alternative SRCPC and SRC dissociation, no gene assigned.
- KLMA 10783 peptide -> KLMA 10783 folding in the cytoplasm. KLMA_10783 folding into c, no gene assigned.
- KLMA 10783 folding -> KLMA 10783 misfolding in the cytoplasm. KLMA_10783 Misfolding, no gene assigned.
- KLMA 10783 misfolding -> KLMA 10783 subunit in the cytoplasm. KLMA_10783 Misfolding, no gene assigned.
- 364 ATP + 364 H2O + KLMA 10783 subunit -> 364 H+ + 364 ADP + 364 phosphate + 22 L-glycine + 18 L-serine + 16 L-glutamate + 10 L-glutamine + 10 L-aspartate + 28 L-alanine + 14 L-asparagine + 4 L-arginine + 19 L-threonine + 4 L-cysteine + 5 L-tryptophan + 7 L-methionine + 15 L-leucine + 32 L-valine + 13 L-isoleucine + 21 L-lysine + 13 L-proline + 5 L-histidine + 12 L-phenylalanine + 13 L-tyrosine in the cytoplasm. r_KLMA_10783_subunit_degradation, no gene assigned.
- KLMA 10787 peptide -> KLMA 10787 translocate 1 in the cytoplasm. KLMA_10787_Post_translation_PSTA_sec_RAC_complex, no gene assigned.
- ATP + H2O + KLMA 10787 translocate 1 -> H+ + ADP + phosphate + KLMA 10787 translocate 2 in the cytoplasm. KLMA_10787_Post_translation_PSTA_sec_Ssa1_Ydj1_Snl1_complex, no gene assigned.
- KLMA 10787 translocate 2 -> KLMA 10787 translocate 3 in the cytoplasm. KLMA_10787_Post_translation_PSTA_sec_SEC61SEC63C_complex, no gene assigned.
- KLMA 10788 peptide -> KLMA 10788 translocate 1 in the cytoplasm. KLMA_10788 signal peptide recognition, no gene assigned.
- KLMA 10788 translocate 1 -> KLMA 10788 translocate 2 in the cytoplasm. KLMA_10788 signal peptide recognition, no gene assigned.
- 2 H2O + 2 GTP + KLMA 10788 translocate 2 -> H+ + 2 phosphate + 2 GDP + KLMA 10788 translocate 3 in the cytoplasm. Biding of KLMA_10788-SRPC-SRC to the translocator SEC61C SRCPC and SRC dissociation, no gene assigned.
- 2 H2O + 2 GTP + KLMA 10788 translocate 2 -> H+ + 2 phosphate + 2 GDP + KLMA 10788 translocate 3 in the cytoplasm. Biding of KLMA_10788-SRPC-SRC to the translocator SEC61C alternative SRCPC and SRC dissociation, no gene assigned.
- KLMA 10789 peptide -> KLMA 10789 translocate 1 in the cytoplasm. KLMA_10789_Post_translation_PSTA_sec_RAC_complex, no gene assigned.
- ATP + H2O + KLMA 10789 translocate 1 -> H+ + ADP + phosphate + KLMA 10789 translocate 2 in the cytoplasm. KLMA_10789_Post_translation_PSTA_sec_Ssa1_Ydj1_Snl1_complex, no gene assigned.
- KLMA 10789 translocate 2 -> KLMA 10789 translocate 3 in the cytoplasm. KLMA_10789_Post_translation_PSTA_sec_SEC61SEC63C_complex, no gene assigned.
- KLMA 10811 peptide -> KLMA 10811 translocate 1 in the cytoplasm. KLMA_10811 signal peptide recognition, no gene assigned.
- KLMA 10811 translocate 1 -> KLMA 10811 translocate 2 in the cytoplasm. KLMA_10811 signal peptide recognition, no gene assigned.
- 2 H2O + 2 GTP + KLMA 10811 translocate 2 -> H+ + 2 phosphate + 2 GDP + KLMA 10811 translocate 3 in the cytoplasm. Biding of KLMA_10811-SRPC-SRC to the translocator SEC61C SRCPC and SRC dissociation, no gene assigned.
- 2 H2O + 2 GTP + KLMA 10811 translocate 2 -> H+ + 2 phosphate + 2 GDP + KLMA 10811 translocate 3 in the cytoplasm. Biding of KLMA_10811-SRPC-SRC to the translocator SEC61C alternative SRCPC and SRC dissociation, no gene assigned.
- KLMA 10818 peptide -> KLMA 10818 folding in the cytoplasm. KLMA_10818 folding into c, no gene assigned.
- KLMA 10818 folding -> KLMA 10818 misfolding in the cytoplasm. KLMA_10818 Misfolding, no gene assigned.
- KLMA 10818 misfolding -> KLMA 10818 subunit in the cytoplasm. KLMA_10818 Misfolding, no gene assigned.
- 273 ATP + 273 H2O + KLMA 10818 subunit -> 273 H+ + 273 ADP + 273 phosphate + 8 L-glycine + 13 L-serine + 16 L-glutamate + 14 L-glutamine + 8 L-aspartate + 9 L-alanine + 15 L-asparagine + 6 L-arginine + 9 L-threonine + 4 L-cysteine + L-tryptophan + 6 L-methionine + 20 L-leucine + 13 L-valine + 15 L-isoleucine + 14 L-lysine + 14 L-proline + 5 L-histidine + 15 L-phenylalanine + 6 L-tyrosine in the cytoplasm. r_KLMA_10818_subunit_degradation, no gene assigned.
- KLMA 10819 peptide -> KLMA 10819 folding in the cytoplasm. KLMA_10819 folding into c, no gene assigned.
- KLMA 10819 folding -> KLMA 10819 misfolding in the cytoplasm. KLMA_10819 Misfolding, no gene assigned.
- KLMA 10819 misfolding -> KLMA 10819 subunit in the cytoplasm. KLMA_10819 Misfolding, no gene assigned.
- 574 ATP + 574 H2O + KLMA 10819 subunit -> 574 H+ + 574 ADP + 574 phosphate + 28 L-glycine + 34 L-serine + 33 L-glutamate + 16 L-glutamine + 22 L-aspartate + 31 L-alanine + 20 L-asparagine + 14 L-arginine + 20 L-threonine + 7 L-cysteine + 8 L-tryptophan + 9 L-methionine + 41 L-leucine + 30 L-valine + 34 L-isoleucine + 30 L-lysine + 11 L-proline + 14 L-histidine + 21 L-phenylalanine + 20 L-tyrosine in the cytoplasm. r_KLMA_10819_subunit_degradation, no gene assigned.
- KLMA 10831 peptide -> KLMA 10831 translocate 1 in the cytoplasm. KLMA_10831 signal peptide recognition, no gene assigned.
- KLMA 10831 translocate 1 -> KLMA 10831 translocate 2 in the cytoplasm. KLMA_10831 signal peptide recognition, no gene assigned.
- 2 H2O + 2 GTP + KLMA 10831 translocate 2 -> H+ + 2 phosphate + 2 GDP + KLMA 10831 translocate 3 in the cytoplasm. Biding of KLMA_10831-SRPC-SRC to the translocator SEC61C SRCPC and SRC dissociation, no gene assigned.
- 2 H2O + 2 GTP + KLMA 10831 translocate 2 -> H+ + 2 phosphate + 2 GDP + KLMA 10831 translocate 3 in the cytoplasm. Biding of KLMA_10831-SRPC-SRC to the translocator SEC61C alternative SRCPC and SRC dissociation, no gene assigned.
- KLMA 10832 peptide -> KLMA 10832 folding in the cytoplasm. KLMA_10832 folding into c, no gene assigned.
- KLMA 10832 folding -> KLMA 10832 misfolding in the cytoplasm. KLMA_10832 Misfolding, no gene assigned.
- KLMA 10832 misfolding -> KLMA 10832 subunit in the cytoplasm. KLMA_10832 Misfolding, no gene assigned.
- 409 ATP + 409 H2O + KLMA 10832 subunit -> 409 H+ + 409 ADP + 409 phosphate + 27 L-glycine + 22 L-serine + 20 L-glutamate + 11 L-glutamine + 15 L-aspartate + 20 L-alanine + 17 L-asparagine + 10 L-arginine + 15 L-threonine + 4 L-cysteine + 10 L-methionine + 28 L-leucine + 20 L-valine + 22 L-isoleucine + 23 L-lysine + 17 L-proline + 4 L-histidine + 19 L-phenylalanine + 12 L-tyrosine in the cytoplasm. r_KLMA_10832_subunit_degradation, no gene assigned.
- KLMA 10834 peptide -> KLMA 10834 translocate 1 in the cytoplasm. KLMA_10834 signal peptide recognition, no gene assigned.
- KLMA 10834 translocate 1 -> KLMA 10834 translocate 2 in the cytoplasm. KLMA_10834 signal peptide recognition, no gene assigned.
- 2 H2O + 2 GTP + KLMA 10834 translocate 2 -> H+ + 2 phosphate + 2 GDP + KLMA 10834 translocate 3 in the cytoplasm. Biding of KLMA_10834-SRPC-SRC to the translocator SEC61C SRCPC and SRC dissociation, no gene assigned.
- 2 H2O + 2 GTP + KLMA 10834 translocate 2 -> H+ + 2 phosphate + 2 GDP + KLMA 10834 translocate 3 in the cytoplasm. Biding of KLMA_10834-SRPC-SRC to the translocator SEC61C alternative SRCPC and SRC dissociation, no gene assigned.
- KLMA 10836 peptide -> KLMA 10836 translocate 1 in the cytoplasm. KLMA_10836_Post_translation_PSTA_sec_RAC_complex, no gene assigned.
- ATP + H2O + KLMA 10836 translocate 1 -> H+ + ADP + phosphate + KLMA 10836 translocate 2 in the cytoplasm. KLMA_10836_Post_translation_PSTA_sec_Ssa1_Ydj1_Snl1_complex, no gene assigned.
- KLMA 10836 translocate 2 -> KLMA 10836 translocate 3 in the cytoplasm. KLMA_10836_Post_translation_PSTA_sec_SEC61SEC63C_complex, no gene assigned.
- KLMA 20004 peptide -> KLMA 20004 translocate 1 in the cytoplasm. KLMA_20004_Post_translation_PSTA_sec_RAC_complex, no gene assigned.
- ATP + H2O + KLMA 20004 translocate 1 -> H+ + ADP + phosphate + KLMA 20004 translocate 2 in the cytoplasm. KLMA_20004_Post_translation_PSTA_sec_Ssa1_Ydj1_Snl1_complex, no gene assigned.
- KLMA 20004 translocate 2 -> KLMA 20004 translocate 3 in the cytoplasm. KLMA_20004_Post_translation_PSTA_sec_SEC61SEC63C_complex, no gene assigned.
- KLMA 20008 peptide -> KLMA 20008 translocate 1 in the cytoplasm. KLMA_20008 signal peptide recognition, no gene assigned.
- KLMA 20008 translocate 1 -> KLMA 20008 translocate 2 in the cytoplasm. KLMA_20008 signal peptide recognition, no gene assigned.
- 2 H2O + 2 GTP + KLMA 20008 translocate 2 -> H+ + 2 phosphate + 2 GDP + KLMA 20008 translocate 3 in the cytoplasm. Biding of KLMA_20008-SRPC-SRC to the translocator SEC61C SRCPC and SRC dissociation, no gene assigned.
- 2 H2O + 2 GTP + KLMA 20008 translocate 2 -> H+ + 2 phosphate + 2 GDP + KLMA 20008 translocate 3 in the cytoplasm. Biding of KLMA_20008-SRPC-SRC to the translocator SEC61C alternative SRCPC and SRC dissociation, no gene assigned.
- KLMA 20009 peptide -> KLMA 20009 translocate 1 in the cytoplasm. KLMA_20009_Post_translation_PSTA_sec_RAC_complex, no gene assigned.
- ATP + H2O + KLMA 20009 translocate 1 -> H+ + ADP + phosphate + KLMA 20009 translocate 2 in the cytoplasm. KLMA_20009_Post_translation_PSTA_sec_Ssa1_Ydj1_Snl1_complex, no gene assigned.
- KLMA 20009 translocate 2 -> KLMA 20009 translocate 3 in the cytoplasm. KLMA_20009_Post_translation_PSTA_sec_SEC61SEC63C_complex, no gene assigned.
- KLMA 20023 peptide -> KLMA 20023 folding in the cytoplasm. KLMA_20023 folding into c, no gene assigned.
- KLMA 20023 folding -> KLMA 20023 misfolding in the cytoplasm. KLMA_20023 Misfolding, no gene assigned.
- KLMA 20023 misfolding -> KLMA 20023 subunit in the cytoplasm. KLMA_20023 Misfolding, no gene assigned.
- 1147 ATP + 1147 H2O + KLMA 20023 subunit -> 1147 H+ + 1147 ADP + 1147 phosphate + 48 L-glycine + 72 L-serine + 60 L-glutamate + 38 L-glutamine + 54 L-aspartate + 54 L-alanine + 43 L-asparagine + 38 L-arginine + 46 L-threonine + 11 L-cysteine + 20 L-tryptophan + 18 L-methionine + 87 L-leucine + 55 L-valine + 56 L-isoleucine + 68 L-lysine + 37 L-proline + 16 L-histidine + 31 L-phenylalanine + 32 L-tyrosine in the cytoplasm. r_KLMA_20023_subunit_degradation, no gene assigned.
- KLMA 20033 peptide -> KLMA 20033 translocate 1 in the cytoplasm. KLMA_20033_Post_translation_PSTA_sec_RAC_complex, no gene assigned.
- ATP + H2O + KLMA 20033 translocate 1 -> H+ + ADP + phosphate + KLMA 20033 translocate 2 in the cytoplasm. KLMA_20033_Post_translation_PSTA_sec_Ssa1_Ydj1_Snl1_complex, no gene assigned.
- KLMA 20033 translocate 2 -> KLMA 20033 translocate 3 in the cytoplasm. KLMA_20033_Post_translation_PSTA_sec_SEC61SEC63C_complex, no gene assigned.
- KLMA 20042 peptide -> KLMA 20042 folding in the cytoplasm. KLMA_20042 folding into c, no gene assigned.
- KLMA 20042 folding -> KLMA 20042 misfolding in the cytoplasm. KLMA_20042 Misfolding, no gene assigned.
- KLMA 20042 misfolding -> KLMA 20042 subunit in the cytoplasm. KLMA_20042 Misfolding, no gene assigned.
- 679 ATP + 679 H2O + KLMA 20042 subunit -> 679 H+ + 679 ADP + 679 phosphate + 35 L-glycine + 34 L-serine + 33 L-glutamate + 16 L-glutamine + 34 L-aspartate + 38 L-alanine + 25 L-asparagine + 27 L-arginine + 30 L-threonine + 4 L-cysteine + 5 L-tryptophan + 12 L-methionine + 44 L-leucine + 40 L-valine + 31 L-isoleucine + 29 L-lysine + 34 L-proline + 17 L-histidine + 21 L-phenylalanine + 15 L-tyrosine in the cytoplasm. r_KLMA_20042_subunit_degradation, no gene assigned.
- KLMA 20046 peptide -> KLMA 20046 folding in the cytoplasm. KLMA_20046 folding into c, no gene assigned.
- KLMA 20046 folding -> KLMA 20046 misfolding in the cytoplasm. KLMA_20046 Misfolding, no gene assigned.
- KLMA 20046 misfolding -> KLMA 20046 subunit in the cytoplasm. KLMA_20046 Misfolding, no gene assigned.
- 921 ATP + 921 H2O + KLMA 20046 subunit -> 921 H+ + 921 ADP + 921 phosphate + 70 L-glycine + 47 L-serine + 48 L-glutamate + 30 L-glutamine + 37 L-aspartate + 62 L-alanine + 22 L-asparagine + 31 L-arginine + 38 L-threonine + 5 L-cysteine + 5 L-tryptophan + 12 L-methionine + 62 L-leucine + 62 L-valine + 40 L-isoleucine + 42 L-lysine + 31 L-proline + 19 L-histidine + 28 L-phenylalanine + 19 L-tyrosine in the cytoplasm. r_KLMA_20046_subunit_degradation, no gene assigned.
- KLMA 20048 peptide -> KLMA 20048 translocate 1 in the cytoplasm. KLMA_20048_Post_translation_PSTA_sec_RAC_complex, no gene assigned.
- ATP + H2O + KLMA 20048 translocate 1 -> H+ + ADP + phosphate + KLMA 20048 translocate 2 in the cytoplasm. KLMA_20048_Post_translation_PSTA_sec_Ssa1_Ydj1_Snl1_complex, no gene assigned.
- KLMA 20048 translocate 2 -> KLMA 20048 translocate 3 in the cytoplasm. KLMA_20048_Post_translation_PSTA_sec_SEC61SEC63C_complex, no gene assigned.
- KLMA 20050 peptide -> KLMA 20050 folding in the cytoplasm. KLMA_20050 folding into c, no gene assigned.
- KLMA 20050 folding -> KLMA 20050 misfolding in the cytoplasm. KLMA_20050 Misfolding, no gene assigned.
- KLMA 20050 misfolding -> KLMA 20050 subunit in the cytoplasm. KLMA_20050 Misfolding, no gene assigned.
- 447 ATP + 447 H2O + KLMA 20050 subunit -> 447 H+ + 447 ADP + 447 phosphate + 18 L-glycine + 22 L-serine + 29 L-glutamate + 18 L-glutamine + 29 L-aspartate + 17 L-alanine + 17 L-asparagine + 15 L-arginine + 10 L-threonine + 3 L-cysteine + 5 L-tryptophan + 12 L-methionine + 25 L-leucine + 11 L-valine + 21 L-isoleucine + 32 L-lysine + 12 L-proline + 14 L-histidine + 15 L-phenylalanine + 20 L-tyrosine in the cytoplasm. r_KLMA_20050_subunit_degradation, no gene assigned.
- KLMA 20074 peptide -> KLMA 20074 folding in the cytoplasm. KLMA_20074 folding into c, no gene assigned.
- KLMA 20074 folding -> KLMA 20074 misfolding in the cytoplasm. KLMA_20074 Misfolding, no gene assigned.
- KLMA 20074 misfolding -> KLMA 20074 subunit in the cytoplasm. KLMA_20074 Misfolding, no gene assigned.
- 1470 ATP + 1470 H2O + KLMA 20074 subunit -> 1470 H+ + 1470 ADP + 1470 phosphate + 68 L-glycine + 134 L-serine + 82 L-glutamate + 49 L-glutamine + 55 L-aspartate + 62 L-alanine + 60 L-asparagine + 50 L-arginine + 43 L-threonine + 11 L-cysteine + 13 L-tryptophan + 25 L-methionine + 95 L-leucine + 92 L-valine + 61 L-isoleucine + 61 L-lysine + 61 L-proline + 34 L-histidine + 50 L-phenylalanine + 26 L-tyrosine in the cytoplasm. r_KLMA_20074_subunit_degradation, no gene assigned.
- KLMA 20085 peptide -> KLMA 20085 translocate 1 in the cytoplasm. KLMA_20085 signal peptide recognition, no gene assigned.
- KLMA 20085 translocate 1 -> KLMA 20085 translocate 2 in the cytoplasm. KLMA_20085 signal peptide recognition, no gene assigned.
- 2 H2O + 2 GTP + KLMA 20085 translocate 2 -> H+ + 2 phosphate + 2 GDP + KLMA 20085 translocate 3 in the cytoplasm. Biding of KLMA_20085-SRPC-SRC to the translocator SEC61C SRCPC and SRC dissociation, no gene assigned.
- 2 H2O + 2 GTP + KLMA 20085 translocate 2 -> H+ + 2 phosphate + 2 GDP + KLMA 20085 translocate 3 in the cytoplasm. Biding of KLMA_20085-SRPC-SRC to the translocator SEC61C alternative SRCPC and SRC dissociation, no gene assigned.
- KLMA 20086 peptide -> KLMA 20086 folding in the cytoplasm. KLMA_20086 folding into c, no gene assigned.
- KLMA 20086 folding -> KLMA 20086 misfolding in the cytoplasm. KLMA_20086 Misfolding, no gene assigned.
- KLMA 20086 misfolding -> KLMA 20086 subunit in the cytoplasm. KLMA_20086 Misfolding, no gene assigned.
- 464 ATP + 464 H2O + KLMA 20086 subunit -> 464 H+ + 464 ADP + 464 phosphate + 28 L-glycine + 22 L-serine + 16 L-glutamate + 11 L-glutamine + 22 L-aspartate + 26 L-alanine + 17 L-asparagine + 17 L-arginine + 27 L-threonine + 6 L-cysteine + 2 L-tryptophan + 8 L-methionine + 43 L-leucine + 21 L-valine + 25 L-isoleucine + 12 L-lysine + 28 L-proline + 6 L-histidine + 10 L-phenylalanine + 11 L-tyrosine in the cytoplasm. r_KLMA_20086_subunit_degradation, no gene assigned.
- KLMA 20093 peptide -> KLMA 20093 translocate 1 in the cytoplasm. KLMA_20093 signal peptide recognition, no gene assigned.
- KLMA 20093 translocate 1 -> KLMA 20093 translocate 2 in the cytoplasm. KLMA_20093 signal peptide recognition, no gene assigned.
- 2 H2O + 2 GTP + KLMA 20093 translocate 2 -> H+ + 2 phosphate + 2 GDP + KLMA 20093 translocate 3 in the cytoplasm. Biding of KLMA_20093-SRPC-SRC to the translocator SEC61C SRCPC and SRC dissociation, no gene assigned.
- 2 H2O + 2 GTP + KLMA 20093 translocate 2 -> H+ + 2 phosphate + 2 GDP + KLMA 20093 translocate 3 in the cytoplasm. Biding of KLMA_20093-SRPC-SRC to the translocator SEC61C alternative SRCPC and SRC dissociation, no gene assigned.
- KLMA 20098 peptide -> KLMA 20098 folding in the cytoplasm. KLMA_20098 folding into c, no gene assigned.
- KLMA 20098 folding -> KLMA 20098 misfolding in the cytoplasm. KLMA_20098 Misfolding, no gene assigned.
- KLMA 20098 misfolding -> KLMA 20098 subunit in the cytoplasm. KLMA_20098 Misfolding, no gene assigned.
- 338 ATP + 338 H2O + KLMA 20098 subunit -> 338 H+ + 338 ADP + 338 phosphate + 12 L-glycine + 16 L-serine + 17 L-glutamate + 9 L-glutamine + 17 L-aspartate + 32 L-alanine + 10 L-asparagine + 11 L-arginine + 10 L-threonine + 6 L-tryptophan + 4 L-methionine + 29 L-leucine + 16 L-valine + 13 L-isoleucine + 25 L-lysine + 16 L-proline + 6 L-histidine + 5 L-phenylalanine + 7 L-tyrosine in the cytoplasm. r_KLMA_20098_subunit_degradation, no gene assigned.
- KLMA 20099 peptide -> KLMA 20099 translocate 1 in the cytoplasm. KLMA_20099_Post_translation_PSTA_sec_RAC_complex, no gene assigned.
- ATP + H2O + KLMA 20099 translocate 1 -> H+ + ADP + phosphate + KLMA 20099 translocate 2 in the cytoplasm. KLMA_20099_Post_translation_PSTA_sec_Ssa1_Ydj1_Snl1_complex, no gene assigned.
- KLMA 20099 translocate 2 -> KLMA 20099 translocate 3 in the cytoplasm. KLMA_20099_Post_translation_PSTA_sec_SEC61SEC63C_complex, no gene assigned.
- KLMA 20110 peptide -> KLMA 20110 folding in the cytoplasm. KLMA_20110 folding into c, no gene assigned.
- KLMA 20110 folding -> KLMA 20110 misfolding in the cytoplasm. KLMA_20110 Misfolding, no gene assigned.
- KLMA 20110 misfolding -> KLMA 20110 subunit in the cytoplasm. KLMA_20110 Misfolding, no gene assigned.
- 1008 ATP + 1008 H2O + KLMA 20110 subunit -> 1008 H+ + 1008 ADP + 1008 phosphate + 39 L-glycine + 60 L-serine + 65 L-glutamate + 36 L-glutamine + 51 L-aspartate + 37 L-alanine + 53 L-asparagine + 42 L-arginine + 37 L-threonine + 9 L-cysteine + L-tryptophan + 14 L-methionine + 89 L-leucine + 46 L-valine + 55 L-isoleucine + 53 L-lysine + 33 L-proline + 13 L-histidine + 22 L-phenylalanine + 22 L-tyrosine in the cytoplasm. r_KLMA_20110_subunit_degradation, no gene assigned.
- KLMA 20114 peptide -> KLMA 20114 translocate 1 in the cytoplasm. KLMA_20114 signal peptide recognition, no gene assigned.
- KLMA 20114 translocate 1 -> KLMA 20114 translocate 2 in the cytoplasm. KLMA_20114 signal peptide recognition, no gene assigned.
- 2 H2O + 2 GTP + KLMA 20114 translocate 2 -> H+ + 2 phosphate + 2 GDP + KLMA 20114 translocate 3 in the cytoplasm. Biding of KLMA_20114-SRPC-SRC to the translocator SEC61C SRCPC and SRC dissociation, no gene assigned.
- 2 H2O + 2 GTP + KLMA 20114 translocate 2 -> H+ + 2 phosphate + 2 GDP + KLMA 20114 translocate 3 in the cytoplasm. Biding of KLMA_20114-SRPC-SRC to the translocator SEC61C alternative SRCPC and SRC dissociation, no gene assigned.
- KLMA 20129 peptide -> KLMA 20129 translocate 1 in the cytoplasm. KLMA_20129_Post_translation_PSTA_sec_RAC_complex, no gene assigned.
- ATP + H2O + KLMA 20129 translocate 1 -> H+ + ADP + phosphate + KLMA 20129 translocate 2 in the cytoplasm. KLMA_20129_Post_translation_PSTA_sec_Ssa1_Ydj1_Snl1_complex, no gene assigned.
- KLMA 20129 translocate 2 -> KLMA 20129 translocate 3 in the cytoplasm. KLMA_20129_Post_translation_PSTA_sec_SEC61SEC63C_complex, no gene assigned.
- KLMA 20151 peptide -> KLMA 20151 translocate 1 in the cytoplasm. KLMA_20151 signal peptide recognition, no gene assigned.
- KLMA 20151 translocate 1 -> KLMA 20151 translocate 2 in the cytoplasm. KLMA_20151 signal peptide recognition, no gene assigned.
- 2 H2O + 2 GTP + KLMA 20151 translocate 2 -> H+ + 2 phosphate + 2 GDP + KLMA 20151 translocate 3 in the cytoplasm. Biding of KLMA_20151-SRPC-SRC to the translocator SEC61C SRCPC and SRC dissociation, no gene assigned.
- 2 H2O + 2 GTP + KLMA 20151 translocate 2 -> H+ + 2 phosphate + 2 GDP + KLMA 20151 translocate 3 in the cytoplasm. Biding of KLMA_20151-SRPC-SRC to the translocator SEC61C alternative SRCPC and SRC dissociation, no gene assigned.
- KLMA 20153 peptide -> KLMA 20153 folding in the cytoplasm. KLMA_20153 folding into c, no gene assigned.
- KLMA 20153 folding -> KLMA 20153 misfolding in the cytoplasm. KLMA_20153 Misfolding, no gene assigned.
- KLMA 20153 misfolding -> KLMA 20153 subunit in the cytoplasm. KLMA_20153 Misfolding, no gene assigned.
- 556 ATP + 556 H2O + KLMA 20153 subunit -> 556 H+ + 556 ADP + 556 phosphate + 27 L-glycine + 35 L-serine + 18 L-glutamate + 20 L-glutamine + 26 L-aspartate + 21 L-alanine + 33 L-asparagine + 16 L-arginine + 18 L-threonine + 6 L-cysteine + 10 L-tryptophan + 14 L-methionine + 48 L-leucine + 34 L-valine + 21 L-isoleucine + 22 L-lysine + 21 L-proline + 7 L-histidine + 12 L-phenylalanine + 20 L-tyrosine in the cytoplasm. r_KLMA_20153_subunit_degradation, no gene assigned.
- KLMA 20155 peptide -> KLMA 20155 folding in the cytoplasm. KLMA_20155 folding into c, no gene assigned.
- KLMA 20155 folding -> KLMA 20155 misfolding in the cytoplasm. KLMA_20155 Misfolding, no gene assigned.
- KLMA 20155 misfolding -> KLMA 20155 subunit in the cytoplasm. KLMA_20155 Misfolding, no gene assigned.
- 917 ATP + 917 H2O + KLMA 20155 subunit -> 917 H+ + 917 ADP + 917 phosphate + 45 L-glycine + 53 L-serine + 55 L-glutamate + 26 L-glutamine + 40 L-aspartate + 40 L-alanine + 32 L-asparagine + 36 L-arginine + 40 L-threonine + 16 L-cysteine + 3 L-tryptophan + 13 L-methionine + 79 L-leucine + 46 L-valine + 51 L-isoleucine + 42 L-lysine + 25 L-proline + 23 L-histidine + 25 L-phenylalanine + 17 L-tyrosine in the cytoplasm. r_KLMA_20155_subunit_degradation, no gene assigned.
- KLMA 20165 peptide -> KLMA 20165 folding in the cytoplasm. KLMA_20165 folding into c, no gene assigned.
- KLMA 20165 folding -> KLMA 20165 misfolding in the cytoplasm. KLMA_20165 Misfolding, no gene assigned.
- KLMA 20165 misfolding -> KLMA 20165 subunit in the cytoplasm. KLMA_20165 Misfolding, no gene assigned.
- 295 ATP + 295 H2O + KLMA 20165 subunit -> 295 H+ + 295 ADP + 295 phosphate + 16 L-glycine + 12 L-serine + 15 L-glutamate + 9 L-glutamine + 18 L-aspartate + 14 L-alanine + 7 L-asparagine + 9 L-arginine + 10 L-threonine + 4 L-cysteine + 2 L-tryptophan + 9 L-methionine + 23 L-leucine + 13 L-valine + 14 L-isoleucine + 24 L-lysine + 16 L-proline + 5 L-histidine + 5 L-phenylalanine + 3 L-tyrosine in the cytoplasm. r_KLMA_20165_subunit_degradation, no gene assigned.
- KLMA 20181 peptide -> KLMA 20181 folding in the cytoplasm. KLMA_20181 folding into c, no gene assigned.
- KLMA 20181 folding -> KLMA 20181 misfolding in the cytoplasm. KLMA_20181 Misfolding, no gene assigned.
- KLMA 20181 misfolding -> KLMA 20181 subunit in the cytoplasm. KLMA_20181 Misfolding, no gene assigned.
- 479 ATP + 479 H2O + KLMA 20181 subunit -> 479 H+ + 479 ADP + 479 phosphate + 30 L-glycine + 13 L-serine + 29 L-glutamate + 20 L-glutamine + 17 L-aspartate + 20 L-alanine + 14 L-asparagine + 20 L-arginine + 14 L-threonine + 8 L-cysteine + 8 L-tryptophan + 12 L-methionine + 35 L-leucine + 29 L-valine + 21 L-isoleucine + 20 L-lysine + 20 L-proline + 10 L-histidine + 20 L-phenylalanine + 10 L-tyrosine in the cytoplasm. r_KLMA_20181_subunit_degradation, no gene assigned.
- KLMA 20193 peptide -> KLMA 20193 translocate 1 in the cytoplasm. KLMA_20193_Post_translation_PSTA_sec_RAC_complex, no gene assigned.
- ATP + H2O + KLMA 20193 translocate 1 -> H+ + ADP + phosphate + KLMA 20193 translocate 2 in the cytoplasm. KLMA_20193_Post_translation_PSTA_sec_Ssa1_Ydj1_Snl1_complex, no gene assigned.
- KLMA 20193 translocate 2 -> KLMA 20193 translocate 3 in the cytoplasm. KLMA_20193_Post_translation_PSTA_sec_SEC61SEC63C_complex, no gene assigned.
- KLMA 20202 peptide -> KLMA 20202 translocate 1 in the cytoplasm. KLMA_20202_Post_translation_PSTA_sec_RAC_complex, no gene assigned.
- ATP + H2O + KLMA 20202 translocate 1 -> H+ + ADP + phosphate + KLMA 20202 translocate 2 in the cytoplasm. KLMA_20202_Post_translation_PSTA_sec_Ssa1_Ydj1_Snl1_complex, no gene assigned.
- KLMA 20202 translocate 2 -> KLMA 20202 translocate 3 in the cytoplasm. KLMA_20202_Post_translation_PSTA_sec_SEC61SEC63C_complex, no gene assigned.
- KLMA 20208 peptide -> KLMA 20208 translocate 1 in the cytoplasm. KLMA_20208_Post_translation_PSTA_sec_RAC_complex, no gene assigned.
- ATP + H2O + KLMA 20208 translocate 1 -> H+ + ADP + phosphate + KLMA 20208 translocate 2 in the cytoplasm. KLMA_20208_Post_translation_PSTA_sec_Ssa1_Ydj1_Snl1_complex, no gene assigned.
- KLMA 20208 translocate 2 -> KLMA 20208 translocate 3 in the cytoplasm. KLMA_20208_Post_translation_PSTA_sec_SEC61SEC63C_complex, no gene assigned.
- KLMA 20220 peptide -> KLMA 20220 folding in the cytoplasm. KLMA_20220 folding into c, no gene assigned.
- KLMA 20220 folding -> KLMA 20220 misfolding in the cytoplasm. KLMA_20220 Misfolding, no gene assigned.
- KLMA 20220 misfolding -> KLMA 20220 subunit in the cytoplasm. KLMA_20220 Misfolding, no gene assigned.